Pseudomonas_SEED_model (gregmedlock/psy_recon): Fatty Acid Degradation
Organism: an organism or community that the file does not name
7 reactions.
The model file names no subsystems; reactions are grouped by the subsystem or pathway that their identifiers have in BiGG, VMH, KEGG or MetaCyc, so a group may be only a fragment of its pathway.

1. (S)-3-Hydroxybutanoyl-CoA:NAD+ oxidoreductase, EC 1.1.1.211, 1.1.1.35
   NAD + (S)-3-Hydroxybutyryl-CoA ⇌ NADH + H+ + Acetoacetyl-CoA  (cytosol_0)

2. Acetyl-CoA:acetyl-CoA C-acetyltransferase, EC 2.3.1.9
   2 Acetyl-CoA ⇌ CoA + Acetoacetyl-CoA  (cytosol_0)

3. Glutaryl-CoA:(acceptor) 2,3-oxidoreductase (decarboxylating), EC 1.3.99.7
   FAD + H+ + Glutaryl-CoA ⇌ CO2 + Crotonyl-CoA + FADH2  (cytosol_0)

4. Butanoyl-CoA:oxygen 2-oxidoreductase, EC 1.3.3.6, 1.3.8.1, 1.3.99.-
   Crotonyl-CoA + FADH2 → FAD + H+ + Butyryl-CoA  (cytosol_0)

5. (S)-3-Hydroxybutanoyl-CoA hydro-lyase, EC 4.2.1.-, 4.2.1.17, 4.2.1.55
   (S)-3-Hydroxybutyryl-CoA ⇌ H2O + Crotonyl-CoA  (cytosol_0)

6. primary_alcohol:NAD+ oxidoreductase, EC 1.1.1.1, 1.1.1.71
   NAD + 1-Alcohol ⇌ NADH + H+ + RCHO  (cytosol_0)

7. (S)-3-Hydroxybutanoyl-CoA 3-epimerase, EC 5.1.2.3
   (S)-3-Hydroxybutyryl-CoA ⇌ (R)-3-Hydroxybutanoyl-CoA  (cytosol_0)